1950516.0 (lanl/friendlyNets): Butanoate metabolism
Organism: Bacteroidales bacterium UBA3764
4 reactions and 7 genes.
The model file names no subsystems; reactions are grouped by the subsystem or pathway that their identifiers have in BiGG, VMH, KEGG or MetaCyc, so a group may be only a fragment of its pathway.

reaction | equation | compartment | EC | gene rule | PMID
Butanoyl-CoA:acetate CoA-transferase | Butyryl-CoA + Acetate <-> Butyrate + Acetyl-CoA | cytosol | 2.8.3.8 | MDA3821767.1 or MDA3821766.1 | -
rxn02527 | Butanal + NADH + H+ <-> n-Butanol + NAD | cytosol | 1.1.1.- | MDA3823007.1 | -
Acetoacetate:CoA ligase (AMP-forming) | ATP + CoA + Acetoacetate -> PPi + AMP + H+ + Acetoacetyl-CoA | cytosol | 6.2.1.16 | MDA3822228.1 or MDA3822925.1 or MDA3821412.1 | -
butanoyl-CoA:phosphate butanoyltransferase | Phosphate + Butyryl-CoA <-> Butanoylphosphate + CoA | cytosol | 2.3.1.19 | MDA3821057.1 | -